De Novo Triacylglycerol Biosynthesis TG(22:2(13Z,16Z)/20:5(5Z,8Z,11Z,14Z,17Z)/22:5(7Z,10Z,13Z,16Z,19Z)) (PW175403)

Organism: Rattus norvegicus
Category: Metabolic
Propagated by homology from PW026074

Reactions among these elements:
1. Dihydroxyacetone phosphate + NADH => Glycerol 3-phosphate + NAD; enzyme: Glycerol-3-phosphate dehydrogenase [NAD(+)], cytoplasmic
2. Docosadienoyl-CoA + Glycerol 3-phosphate => Coenzyme A + LysoPA(22:2(13Z,16Z)/0:0); enzyme: Glycerol-3-phosphate acyltransferase (Gpat2)
3. LysoPA(22:2(13Z,16Z)/0:0) + Eicosapentaenoyl-CoA => Coenzyme A + PA(22:2(13Z,16Z)/20:5(5Z,8Z,11Z,14Z,17Z)); enzyme: 1-Acyl-sn-glycerol-3-phosphate acyltransferase
4. PA(22:2(13Z,16Z)/20:5(5Z,8Z,11Z,14Z,17Z)) + Water => DG(22:2(13Z,16Z)/20:5(5Z,8Z,11Z,14Z,17Z)/0:0) + Phosphate; enzyme: Phosphatidate phosphatase
5. DG(22:2(13Z,16Z)/20:5(5Z,8Z,11Z,14Z,17Z)/0:0) + Clupanodonoyl-CoA => TG(22:2(13Z,16Z)/20:5(5Z,8Z,11Z,14Z,17Z)/22:5(7Z,10Z,13Z,16Z,19Z)) + Coenzyme A; enzyme: Diacylglycerol O-acyltransferase

Proteins:
Glycerol-3-phosphate dehydrogenase [NAD(+)], cytoplasmic (Gpd1, Q5I0F4)

Metabolites:
Clupanodonoyl-CoA; Coenzyme A; DG(22:2(13Z,16Z)/20:5(5Z,8Z,11Z,14Z,17Z)/0:0); Dihydroxyacetone phosphate; Docosadienoyl-CoA; Eicosapentaenoyl-CoA; Glycerol 3-phosphate; Hydrogen Ion; LysoPA(22:2(13Z,16Z)/0:0); NAD; NADH; PA(22:2(13Z,16Z)/20:5(5Z,8Z,11Z,14Z,17Z)); Phosphate; TG(22:2(13Z,16Z)/20:5(5Z,8Z,11Z,14Z,17Z)/22:5(7Z,10Z,13Z,16Z,19Z)); Water

Summary:
A triglyceride (TG, triacylglycerol, TAG, or triacylglyceride) is an ester derived from glycerol and three fatty acids. Triglycerides are the main constituents of body fat in humans and other animals, as well as vegetable fat. They are also present in the blood to enable the bidirectional transference of adipose fat and blood glucose from the liver, and are a major component of human skin oils. (Wikipedia) De novo biosynthesis of triglycerides is also known as the phosphatidic acid pathway, and it is mainly associated with the liver and adipose tissue. All membrane-localized enzymes are coloured dark green in the image. First, dihydroxyacetone phosphate (or glycerone phosphate) from glycolysis is used by the cytosolic enzyme glycerol-3-phosphate dehydrogenase [NAD(+)] to synthesize sn-glycerol 3-phosphate. Second, the mitochondrial outer membrane enzyme glycerol-3-phosphate acyltransferase esterifies an acyl-group to the sn-1 position of sn-glycerol 3-phosphate to form 1-acyl-sn-glycerol 3-phosphate (lysophosphatidic acid or LPA). The next three steps are localized to the endoplasmic reticulum membrane. The enzyme 1-acyl-sn-glycerol-3-phosphate acyltransferase converts LPA into phosphatidic acid (1,2-diacyl-sn-glycerol 3-phosphate) by esterifying an acyl-group to the sn-2 position of the glycerol backbone. Next, magnesium-dependent phosphatidate phosphatase catalyzes the conversion of phosphatidic acid into diacylglycerol. Last, the enzyme diacylglycerol O-acyltransferase synthesizes triacylglycerol from diacylglycerol and a fatty acyl-CoA.